Metabolic pathways - Saccharolobus solfataricus P2 (part 4 of 5)
KEGG pathway sso01100
Organism: Saccharolobus solfataricus P2 (Prokaryotes > Archaea > Thermoproteota > Saccharolobus)
Genes are placed on KEGG's reference pathway by orthology. The organism may not use every step.

Further reactions:
  Dolichyl phosphate <=> N-Acetyl-D-glucosaminyldiphosphodolichol. UDP-N-acetyl-alpha-D-glucosamine + Dolichyl phosphate <=> UMP + N-Acetyl-D-glucosaminyldiphosphodolichol (R05969, EC 2.7.8.15). Catalysed by UDP-N-acetylglucosamine--dolichyl-phosphate N-acetylglucosaminephosphotransferase: gnptA (SSO0060).
  (R)-3-Hydroxybutanoyl-CoA <=> Crotonoyl-CoA. (R)-3-Hydroxybutanoyl-CoA <=> Crotonoyl-CoA + H2O (R03027, EC 4.2.1.55). Catalysed by 3-hydroxybutyryl-CoA dehydratase: SSO1154.
  (2S)-Ethylmalonyl-CoA <=> (2R)-Ethylmalonyl-CoA (R09979, EC 5.1.99.1). Catalysed by methylmalonyl-CoA/ethylmalonyl-CoA epimerase: SSO2426.
  2-Oxoglutarate <=> L-Glutamate. L-Glutamate + NADP+ + H2O <=> 2-Oxoglutarate + Ammonia + NADPH + H+ (R00248, EC 1.4.1.3). Catalysed by glutamate dehydrogenase (NAD(P)+): gdhA-1 (SSO1457), gdhA-2 (SSO1907), gdhA-3 (SSO1930), gdhA-4 (SSO2044).
  D-Erythrose 4-phosphate + Glycerone phosphate <=> Sedoheptulose 1,7-bisphosphate. Sedoheptulose 1,7-bisphosphate <=> Glycerone phosphate + D-Erythrose 4-phosphate (R01829, EC 4.1.2.13). Catalysed by fructose-bisphosphate aldolase, class I: SSO3226.
  6-(Hydroxymethyl)-7,8-dihydropterin <=> 6-Hydroxymethyl-7,8-dihydropterin diphosphate. ATP + 6-(Hydroxymethyl)-7,8-dihydropterin <=> AMP + 6-Hydroxymethyl-7,8-dihydropterin diphosphate (R03503, EC 2.7.6.3). Catalysed by 2-amino-4-hydroxy-6-hydroxymethyldihydropteridine diphosphokinase: SSO2408.
  5'-Methylthioadenosine <=> S-Methyl-5-thio-D-ribose 1-phosphate. 5'-Methylthioadenosine + Orthophosphate <=> Adenine + S-Methyl-5-thio-D-ribose 1-phosphate (R01402, EC 2.4.2.28). Catalysed by 5'-methylthioadenosine phosphorylase: mtaP (SSO2343), mtaP (SSO2706).
  S-Methyl-5-thio-D-ribose 1-phosphate <=> S-Methyl-5-thio-D-ribulose 1-phosphate (R04420, EC 5.3.1.23). Catalysed by methylthioribose-1-phosphate isomerase: eiF2B (SSO2978).
  L-2-Aminoadipate <=> 2-Oxoadipate. L-2-Aminoadipate + 2-Oxoglutarate <=> 2-Oxoadipate + L-Glutamate (R01939, EC 2.6.1.39). Catalysed by 2-aminoadipate transaminase: aspB-1 (SSO0104).
  alpha-D-Glucose 6-phosphate <=> beta-D-Glucose 6-phosphate (R02739, EC 5.3.1.9). Catalysed by glucose/mannose-6-phosphate isomerase: SSO2281.
  2-Phosphoglycolate <=> Glycolate. 2-Phosphoglycolate + H2O <=> Glycolate + Orthophosphate (R01334, EC 3.1.3.18). Catalysed by phosphoglycolate phosphatase: SSO0094.
  Glycolate + Oxygen <=> Glyoxylate + Hydrogen peroxide (R00475, EC 1.1.3.15). Catalysed by glycolate dehydrogenase FAD-linked subunit: glcD (SSO3163).
  Glyoxylate + L-Glutamate <=> 2-Oxoglutarate + Glycine. Glycine + 2-Oxoglutarate <=> Glyoxylate + L-Glutamate (R00372, EC 2.6.1.-). Catalysed by 2-aminoadipate transaminase: aspB-1.
  Glyoxylate <=> Glycine. L-Alanine + Glyoxylate <=> Pyruvate + Glycine (R00369, EC 2.6.1.-). Catalysed by 2-aminoadipate transaminase: aspB-1.
  3-Ketoglutaryl-[acp] methyl ester <=> 3-Hydroxyglutaryl-[acp] methyl ester. 3-Ketoglutaryl-[acp] methyl ester + NADPH + H+ <=> 3-Hydroxyglutaryl-[acp] methyl ester + NADP+ (R10116, EC 1.1.1.100). Catalysed by 3-oxoacyl-[acyl-carrier protein] reductase: fabG-1, fabG-5, fabG-6, fabG-7, fabG-10.
  3-Ketopimeloyl-[acp] methyl ester <=> 3-Hydroxypimeloyl-[acp] methyl ester. 3-Ketopimeloyl-[acp] methyl ester + NADPH + H+ <=> 3-Hydroxypimeloyl-[acp] methyl ester + NADP+ (R10120, EC 1.1.1.100). Catalysed by 3-oxoacyl-[acyl-carrier protein] reductase: fabG-1, fabG-5, fabG-6, fabG-7, fabG-10.
  Adenylyl-[sulfur-carrier protein] <=> Thiocarboxy-[sulfur-carrier protein]. [Enzyme]-S-sulfanylcysteine + Adenylyl-[sulfur-carrier protein] + Reduced acceptor <=> AMP + Thiocarboxy-[sulfur-carrier protein] + [Enzyme]-cysteine + Acceptor (R07461, EC 2.8.1.4). Catalysed by tRNA uracil 4-sulfurtransferase: thiI (SSO0333).
  Demethylmenaquinol <=> Menaquinol. Demethylmenaquinol + S-Adenosyl-L-methionine <=> Menaquinol + S-Adenosyl-L-homocysteine (R09736, EC 2.1.1.163). Catalysed by demethylmenaquinone methyltransferase / 2-methoxy-6-polyprenyl-1,4-benzoquinol methylase: SSO1808.
  4-Hydroxybenzoate + all-trans-Polyprenyl diphosphate <=> 4-Hydroxy-3-polyprenylbenzoate. all-trans-Polyprenyl diphosphate + 4-Hydroxybenzoate <=> 4-Hydroxy-3-polyprenylbenzoate + Diphosphate (R05000, EC 2.5.1.39). Catalysed by 4-hydroxybenzoate polyprenyltransferase: ubiA-1 (SSO0125).
  4-Hydroxy-3-polyprenylbenzoate <=> 2-Polyprenylphenol. 2-Polyprenylphenol + CO2 <=> 4-Hydroxy-3-polyprenylbenzoate (R04985, EC 4.1.1.98). Catalysed by 4-hydroxy-3-polyprenylbenzoate decarboxylase: SSO0879; flavin prenyltransferase: SSO0437.
  2-Methoxy-6-all-trans-polyprenyl-1,4-benzoquinol <=> 5-Methoxy-2-methyl-3-(all-trans-polyprenyl)benzene-1,4-diol. S-Adenosyl-L-methionine + 2-Methoxy-6-all-trans-polyprenyl-1,4-benzoquinol <=> S-Adenosyl-L-homocysteine + 5-Methoxy-2-methyl-3-(all-trans-polyprenyl)benzene-1,4-diol (R09737, EC 2.1.1.201). Catalysed by demethylmenaquinone methyltransferase / 2-methoxy-6-polyprenyl-1,4-benzoquinol methylase: SSO1808.
  L-Aspartate 4-semialdehyde <=> (2S,4S)-4-Hydroxy-2,3,4,5-tetrahydrodipicolinate. L-Aspartate 4-semialdehyde + Pyruvate <=> (2S,4S)-4-Hydroxy-2,3,4,5-tetrahydrodipicolinate + H2O (R10147, EC 4.3.3.7). Catalysed by 4-hydroxy-tetrahydrodipicolinate synthase: dapA-1 (SSO2274), dapA-2 (SSO3035), dapA-3 (SSO3072).
  beta-D-Glucuronoside <=> D-Glucuronate. H2O + beta-D-Glucuronoside <=> D-Glucuronate + Alcohol (R01478, EC 3.2.1.31). Catalysed by beta-glucuronidase: gusB (SSO3036).
  Xylitol <=> D-Xylulose. Xylitol + NAD+ <=> D-Xylulose + NADH + H+ (R01896, EC 1.1.1.14). Catalysed by L-iditol 2-dehydrogenase: SSO3237.
  N-Succinyl-LL-2,6-diaminoheptanedioate <=> LL-2,6-Diaminoheptanedioate. N-Succinyl-LL-2,6-diaminoheptanedioate + H2O <=> Succinate + LL-2,6-Diaminoheptanedioate (R02734, EC 3.5.1.18). Catalysed by succinyl-diaminopimelate desuccinylase: argE-2 (SSO1007), dapE (SSO1538).
  trans-Cinnamate <=> cis-3-(3-Carboxyethenyl)-3,5-cyclohexadiene-1,2-diol. trans-Cinnamate + Oxygen + NADH + H+ <=> cis-3-(3-Carboxyethenyl)-3,5-cyclohexadiene-1,2-diol + NAD+ (R06783, EC 1.14.12.19). Catalysed by 3-phenylpropionate/trans-cinnamate dioxygenase ferredoxin reductase component: todA (SSO1225).
  (GlcA)2 (GlcNAc)1 (S)1 <=> (GlcA)1 (GlcNAc)1 (S)1. G13040 + H2O <=> G09660 + D-Glucuronate (R07818, EC 3.2.1.31). Catalysed by beta-glucuronidase: gusB.
  Phenylacetic acid <=> Phenylacetyl-CoA. ATP + Phenylacetic acid + CoA <=> AMP + Diphosphate + Phenylacetyl-CoA (R02539, EC 6.2.1.30). Catalysed by phenylacetate-CoA ligase: SSO2627.
  5-Carboxy-2-pentenoyl-CoA <=> (3S)-3-Hydroxyadipyl-CoA. 5-Carboxy-2-pentenoyl-CoA + H2O <=> (3S)-3-Hydroxyadipyl-CoA (R06942, EC 4.2.1.17). Catalysed by enoyl-CoA hydratase: paaF-7.
  (3S)-3-Hydroxyadipyl-CoA <=> 3-Oxoadipyl-CoA. (3S)-3-Hydroxyadipyl-CoA + NAD+ <=> 3-Oxoadipyl-CoA + NADH + H+ (R06941, EC 1.1.1.157). Catalysed by 3-hydroxybutyryl-CoA dehydrogenase: hdb-3 (SSO2996).
  3-Oxoadipyl-CoA <=> Succinyl-CoA. Succinyl-CoA + Acetyl-CoA <=> CoA + 3-Oxoadipyl-CoA (R00829, EC 2.3.1.16). Catalysed by acetyl-CoA acyltransferase: acaB-1, acaB-8, acaB-5.
  3-Methylbutanoyl-CoA <=> 3-Methylcrotonyl-CoA. 3-Methylbutanoyl-CoA + FAD <=> 3-Methylcrotonyl-CoA + FADH2 (R04095, EC 1.3.8.7). Catalysed by acyl-CoA dehydrogenase: acd-7.
  Oxaloacetate <=> L-Aspartate. L-Aspartate + 2-Oxoglutarate <=> Oxaloacetate + L-Glutamate (R00355, EC 2.6.1.1). Catalysed by aspartate aminotransferase: aspB-2.
  Coenzyme M 7-mercaptoheptanoylthreonine-phosphate heterodisulfide <=> Coenzyme B + Coenzyme M. Coenzyme B + Coenzyme M + 2 Oxidized ferredoxin <=> Coenzyme M 7-mercaptoheptanoylthreonine-phosphate heterodisulfide + 2 Reduced ferredoxin + 2 H+ (R11931, EC 1.8.7.3). Catalysed by heterodisulfide reductase subunit A2: hdrA (SSO1131); heterodisulfide reductase subunit B2: hdrB-1 (SSO1129), hdrB-2 (SSO1135); heterodisulfide reductase subunit C2: hdrC-1 (SSO1127), hdrC-2 (SSO1134).
  Coenzyme M 7-mercaptoheptanoylthreonine-phosphate heterodisulfide <=> Coenzyme B + Coenzyme M. Coenzyme B + Coenzyme M + 2 Coenzyme F420 + 2 Reduced ferredoxin + 2 H+ <=> Coenzyme M 7-mercaptoheptanoylthreonine-phosphate heterodisulfide + 2 Reduced coenzyme F420 + 2 Oxidized ferredoxin (R11928, EC 1.8.98.4). Catalysed by heterodisulfide reductase subunit A2: hdrA; heterodisulfide reductase subunit B2: hdrB-1, hdrB-2; heterodisulfide reductase subunit C2: hdrC-1, hdrC-2.
  Coenzyme M 7-mercaptoheptanoylthreonine-phosphate heterodisulfide <=> Coenzyme B + Coenzyme M. Coenzyme B + Coenzyme M + 2 Reduced ferredoxin + 2 H+ <=> Coenzyme M 7-mercaptoheptanoylthreonine-phosphate heterodisulfide + 2 Oxidized ferredoxin + 2 Hydrogen (R11943, EC 1.8.98.5). Catalysed by heterodisulfide reductase subunit A2: hdrA; heterodisulfide reductase subunit B2: hdrB-1, hdrB-2; heterodisulfide reductase subunit C2: hdrC-1, hdrC-2.
  Coenzyme M 7-mercaptoheptanoylthreonine-phosphate heterodisulfide <=> Coenzyme B + Coenzyme M. Coenzyme B + Coenzyme M + 2 Reduced ferredoxin + 2 CO2 + 2 H+ <=> Coenzyme M 7-mercaptoheptanoylthreonine-phosphate heterodisulfide + 2 Oxidized ferredoxin + 2 Formate (R11944, EC 1.8.98.6). Catalysed by heterodisulfide reductase subunit A2: hdrA; heterodisulfide reductase subunit B2: hdrB-1, hdrB-2; heterodisulfide reductase subunit C2: hdrC-1, hdrC-2.
  N-Acetyl-L-citrulline <=> L-Citrulline. N-Acetyl-L-citrulline + H2O <=> Acetate + L-Citrulline (R09107, EC 3.5.1.16). Catalysed by acetylornithine deacetylase: argE-1 (SSO0790).
  Indoleglycerol phosphate <=> Indole. Indoleglycerol phosphate <=> Indole + D-Glyceraldehyde 3-phosphate (R02340, EC 4.2.1.20). Catalysed by tryptophan synthase alpha chain: trpA; tryptophan synthase beta chain: trpB, trpB-like.
  Nitric oxide <=> Nitrous oxide. 2 Nitric oxide + 2 Ferrocytochrome c + 2 H+ <=> Nitrous oxide + 2 Ferricytochrome c + H2O (R00294, EC 1.7.2.5). Catalysed by nitric oxide reductase subunit B: norB-1 (SSO1571).
  Acetate <=> Acetyl-CoA. ATP + Acetate + CoA <=> AMP + Diphosphate + Acetyl-CoA (R00235, EC 6.2.1.1). Catalysed by acetyl-CoA synthetase: acsA-2 (SSO1340), acsA-2 (SSO1342), acsA-3 (SSO1903), acsA-5 (SSO2041), acsA-6 (SSO2059), acsA-7 (SSO2070), acsA-8 (SSO2216), acsA-9 (SSO2863).
  3-Ureidopropionate <=> beta-Alanine. 3-Ureidopropionate + H2O <=> beta-Alanine + CO2 + Ammonia (R00905, EC 3.5.1.6). Catalysed by beta-ureidopropionase / N-carbamoyl-L-amino-acid hydrolase: amaB (SSO2719).
  (R)-3-Ureidoisobutyrate <=> (R)-3-Amino-2-methylpropanoate. (R)-3-Ureidoisobutyrate + H2O <=> (R)-3-Amino-2-methylpropanoate + CO2 + Ammonia (R04666, EC 3.5.1.6). Catalysed by beta-ureidopropionase / N-carbamoyl-L-amino-acid hydrolase: amaB.
  Maleic acid <=> Fumarate (R01087, EC 5.2.1.1). Catalysed by maleate isomerase: maiA (SSO2939).
  L-Threonine <=> 2-Oxobutanoate. L-Threonine <=> 2-Oxobutanoate + Ammonia (R00996, EC 4.3.1.19). Catalysed by threonine dehydratase: tdcB (SSO0248).
  Ammonia <=> L-Glutamine. ATP + L-Glutamate + Ammonia <=> ADP + Orthophosphate + L-Glutamine (R00253, EC 6.3.1.2). Catalysed by glutamine synthetase: glnA-1 (SSO0366), glnA-2 (SSO2440), glnA-3 (SSO2554).
  (2R)-3-Sulfolactate <=> 3-Sulfopyruvate. (2R)-3-Sulfolactate + NAD+ <=> 3-Sulfopyruvate + NADH + H+ (R07136, EC 1.1.1.37). Catalysed by malate dehydrogenase: sqdB.
  N-Acetylornithine <=> L-Ornithine. N-Acetylornithine + H2O <=> Acetate + L-Ornithine (R00669, EC 3.5.1.16). Catalysed by acetylornithine deacetylase: argE-1.
  Homogentisate <=> 4-Maleylacetoacetate. Homogentisate + Oxygen <=> 4-Maleylacetoacetate (R02519, EC 1.13.11.5). Catalysed by homogentisate 1,2-dioxygenase: SSO1533.
  3-Oxopropanoate <=> Acetyl-CoA. 3-Oxopropanoate + CoA + NAD+ <=> Acetyl-CoA + CO2 + NADH + H+ (R00705, EC 1.2.1.18, 1.2.1.27). Catalysed by malonate-semialdehyde dehydrogenase (acetylating) / methylmalonate-semialdehyde dehydrogenase: SSO1218.
  3-Oxopropanoate <=> Acetyl-CoA. 3-Oxopropanoate + CoA + NADP+ <=> Acetyl-CoA + CO2 + NADPH + H+ (R00706, EC 1.2.1.18). Catalysed by malonate-semialdehyde dehydrogenase (acetylating) / methylmalonate-semialdehyde dehydrogenase: SSO1218.
  L-Serine <=> Pyruvate. L-Serine <=> Pyruvate + Ammonia (R00220, EC 4.3.1.19). Catalysed by threonine dehydratase: tdcB.
  UDP-N-acetyl-2-amino-2-deoxy-D-glucuronate <=> UDP-2-acetamido-2-deoxy-alpha-D-ribo-hex-3-uluronate. UDP-N-acetyl-2-amino-2-deoxy-D-glucuronate + NAD+ <=> UDP-2-acetamido-2-deoxy-alpha-D-ribo-hex-3-uluronate + NADH + H+ (R10140, EC 1.1.1.335). Catalysed by UDP-N-acetyl-2-amino-2-deoxyglucuronate dehydrogenase: SSO3049.
  1D-myo-Inositol 3-phosphate <=> myo-Inositol. 1D-myo-Inositol 3-phosphate + H2O <=> myo-Inositol + Orthophosphate (R01187, EC 3.1.3.25). Catalysed by myo-inositol-1(or 4)-monophosphatase: imp3 (SSO2418).
  (S)-1-Pyrroline-5-carboxylate <=> L-Proline. L-Proline + NADP+ <=> (S)-1-Pyrroline-5-carboxylate + NADPH + H+ (R01251, EC 1.5.1.2). Catalysed by pyrroline-5-carboxylate reductase: proC (SSO0495).
  Sulfate <=> Adenylyl sulfate. ATP + Sulfate <=> Diphosphate + Adenylyl sulfate (R00529, EC 2.7.7.4). Catalysed by sulfate adenylyltransferase: sat (SSO2912).
  3'-Phosphoadenylyl sulfate <=> Sulfite. Thioredoxin + 3'-Phosphoadenylyl sulfate <=> Thioredoxin disulfide + Sulfite + Adenosine 3',5'-bisphosphate (R02021, EC 1.8.4.8). Catalysed by phosphoadenosine phosphosulfate reductase: cysH (SSO2911).
  2-Oxo-2,3-dihydrofuran-5-acetate <=> 3-Oxoadipate. 2-Oxo-2,3-dihydrofuran-5-acetate + H2O <=> 3-Oxoadipate (R02991, EC 3.1.1.24). Catalysed by 3-oxoadipate enol-lactonase: SSO0102.
  2,5-Dioxopentanoate <=> 2-Oxoglutarate. 2,5-Dioxopentanoate + NADP+ + H2O <=> 2-Oxoglutarate + NADPH + H+ (R00264, EC 1.2.1.26). Catalysed by 2,5-dioxopentanoate dehydrogenase: aldhT (SSO3117).
  (S)-1-Pyrroline-5-carboxylate <=> L-Proline. L-Proline + NAD+ <=> (S)-1-Pyrroline-5-carboxylate + NADH + H+ (R01248, EC 1.5.1.2). Catalysed by pyrroline-5-carboxylate reductase: proC.
  alpha-Carotene <=> Zeinoxanthin. alpha-Carotene + 2 Reduced ferredoxin + H+ + Oxygen <=> Zeinoxanthin + 2 Oxidized ferredoxin + H2O (R07530, EC 1.14.15.24). Catalysed by beta-carotene 3-hydroxylase: crtZ.
  Canthaxanthin <=> Phoenicoxanthin. Canthaxanthin + 2 Reduced ferredoxin + H+ + Oxygen <=> Phoenicoxanthin + 2 Oxidized ferredoxin + H2O (R07568, EC 1.14.15.24). Catalysed by beta-carotene 3-hydroxylase: crtZ.
  Phoenicoxanthin <=> Astaxanthin. Phoenicoxanthin + 2 Reduced ferredoxin + H+ + Oxygen <=> Astaxanthin + 2 Oxidized ferredoxin + H2O (R07572, EC 1.14.15.24). Catalysed by beta-carotene 3-hydroxylase: crtZ.
  3-Phospho-D-glycerate <=> 3-Phosphonooxypyruvate. 3-Phospho-D-glycerate + NAD+ <=> 3-Phosphonooxypyruvate + NADH + H+ (R01513, EC 1.1.1.95). Catalysed by D-3-phosphoglycerate dehydrogenase / 2-oxoglutarate reductase: serA-1 (SSO0905).
  4-Aminobutanoate <=> Succinate semialdehyde. 4-Aminobutanoate + 2-Oxoglutarate <=> Succinate semialdehyde + L-Glutamate (R01648, EC 2.6.1.19). Catalysed by 4-aminobutyrate aminotransferase: gabT-2 (SSO3211).
  Toluene <=> Benzyl alcohol. Benzyl alcohol + 2 Oxidized ferredoxin + H2O <=> Toluene + Oxygen + 2 Reduced ferredoxin + 2 H+ (R02550, EC 1.14.13.-). Catalysed by toluene monooxygenase system protein A: tmoA (SSO1227), tmoA (SSO1228); toluene monooxygenase system ferredoxin subunit: tmoC (SSO1230); toluene monooxygenase system protein D: tmoD (SSO1231); toluene monooxygenase system protein E: tmoE (SSO1233).
  L-Arogenate <=> L-Phenylalanine. L-Arogenate <=> L-Phenylalanine + H2O + CO2 (R00691, EC 4.2.1.51). Catalysed by prephenate dehydratase: pheA.
  UDP-glucose <=> UDP-6-sulfoquinovose. UDP-glucose + Sulfite <=> UDP-6-sulfoquinovose + H2O (R05775, EC 3.13.1.1). Catalysed by UDP-sulfoquinovose synthase: sqdB (SSO2583).
  Hexadecanoic acid <=> Palmitoyl-CoA. ATP + Hexadecanoic acid + CoA <=> AMP + Palmitoyl-CoA + Diphosphate (R01280, EC 6.2.1.3). Catalysed by long-chain-fatty-acid---CoA ligase: fadD-1 (SSO0369), fadD-3 (SSO3064).
  Ubiquinone + NADH + H+ => Ubiquinol + NAD+. Ubiquinone + NADH + H+ + 4 H+ <=> Ubiquinol + NAD+ + 4 H+ (R11945, EC 7.1.1.2). Catalysed by NADH-quinone oxidoreductase subunit A: NuoA (SSO0322); NADH-quinone oxidoreductase subunit B: NuoB (SSO0665); NADH-quinone oxidoreductase subunit C: NuoC (SSO0323); NADH-quinone oxidoreductase subunit D: NuoD (SSO0324); NADH-quinone oxidoreductase subunit H: NuoH (SSO0325); NADH-quinone oxidoreductase subunit I: NuoI (SSO0326); NADH-quinone oxidoreductase subunit J: NuoJ (SSO0327); NADH-quinone oxidoreductase subunit N: NuoN (SSO0329); NADH-quinone oxidoreductase subunit L/M: NuoL (SSO0328).
  D-Ribose 5-phosphate <=> 5-Phospho-alpha-D-ribose 1-diphosphate. ATP + D-Ribose 5-phosphate <=> AMP + 5-Phospho-alpha-D-ribose 1-diphosphate (R01049, EC 2.7.6.1). Catalysed by ribose-phosphate pyrophosphokinase: SSO1045.
  (Glc)3 (GlcNAc)2 (Man)9 (PP-Dol)1 + Protein asparagine <=> Dolichyl diphosphate + (Glc)3 (GlcNAc)2 (Man)9 (Asn)1. Protein asparagine + G00008 <=> Dolichyl diphosphate + G00009 (R05976, EC 2.4.99.18). Catalysed by dolichyl-diphosphooligosaccharide---protein glycosyltransferase: SSO1052.
  ADP + Orthophosphate <=> ATP + H2O. ATP + H2O <=> ADP + Orthophosphate (R00086, EC 3.6.1.15). Catalysed by nucleoside-triphosphatase: SSO2171.
  D-Ribose 5-phosphate + D-Glyceraldehyde 3-phosphate + L-Glutamine <=> Pyridoxal phosphate. D-Ribose 5-phosphate + D-Glyceraldehyde 3-phosphate + L-Glutamine <=> Pyridoxal phosphate + L-Glutamate + 3 H2O + Orthophosphate (R10089, EC 4.3.3.6). Catalysed by pyridoxal 5'-phosphate synthase pdxS subunit: SSO0570; pyridoxal 5'-phosphate synthase pdxT subunit: SSO0571.
  Sulfur <=> Hydrogen sulfide. Sulfur + Reduced acceptor <=> Hydrogen sulfide + Acceptor (R03533). Catalysed by sulfur reductase molybdopterin subunit: SSO1580; sulfur reductase FeS subunit: SSO1579; sulfur reductase membrane anchor: SSO1578.
  2-Oxoadipate <=> Glutaryl-CoA. 2-Oxoadipate + CoA + NAD+ <=> Glutaryl-CoA + CO2 + NADH + H+ (R01933, EC 1.2.1.-). Catalysed by dihydrolipoyl dehydrogenase: pdhD-1, pdhD-2, pdhD-3, pdhD-4.
  3-Oxostearoyl-[acp] <=> (3R)-3-Hydroxyoctadecanoyl-[acyl-carrier protein]. 3-Oxostearoyl-[acp] + NADPH + H+ <=> (3R)-3-Hydroxyoctadecanoyl-[acyl-carrier protein] + NADP+ (R07763, EC 1.1.1.100). Catalysed by 3-oxoacyl-[acyl-carrier protein] reductase: fabG-1, fabG-5, fabG-6, fabG-7, fabG-10.
  Octanoic acid <=> [Lipoyl-carrier protein E2]-N6-octanoyl-L-lysine. ATP + Octanoic acid + Lipoyl-carrier protein E2 <=> [Lipoyl-carrier protein E2]-N6-octanoyl-L-lysine + AMP + Diphosphate (R12429, EC 6.3.1.20). Catalysed by lipoate---protein ligase: lplA-like1 (SSO1060), lplA-like2 (SSO1112), lplA-1 (SSO3157), lplA-2 (SSO3159).
  Retinol <=> Retinal. Retinol + NAD+ <=> Retinal + NADH + H+ (R02124, EC 1.1.1.1). Catalysed by alcohol dehydrogenase: adh-3 (SSO1220); alcohol dehydrogenase, propanol-preferring: adh-3 (SSO1220), adh-5 (SSO1646), adh-9 (SSO2501), adh-10 (SSO2536).
  Links beta-Carotene and Zeaxanthin. beta-Carotene + 4 Reduced ferredoxin + 2 H+ + 2 Oxygen <=> Zeaxanthin + 4 Oxidized ferredoxin + 2 H2O (R09747, EC 1.14.15.24). Catalysed by beta-carotene 3-hydroxylase: crtZ.
  Acetoacetyl-CoA <=> (S)-3-Hydroxybutanoyl-CoA. (S)-3-Hydroxybutanoyl-CoA + NADP+ <=> Acetoacetyl-CoA + NADPH + H+ (R01976, EC 1.1.1.157). Catalysed by 3-hydroxybutyryl-CoA dehydrogenase: hdb-3.
  3-Oxopropanoate <=> beta-Alanine. beta-Alanine + 2-Oxoglutarate <=> 3-Oxopropanoate + L-Glutamate (R00908, EC 2.6.1.19, 2.6.1.55). Catalysed by 4-aminobutyrate aminotransferase: gabT-2; taurine---2-oxoglutarate transaminase: SSO2720.
  Propanoyl-CoA <=> 2-Methylacetoacetyl-CoA. Propanoyl-CoA + Acetyl-CoA <=> CoA + 2-Methylacetoacetyl-CoA (R00927, EC 2.3.1.16). Catalysed by acetyl-CoA acyltransferase: acaB-1, acaB-8, acaB-5.
  2-Chloro-3-oxoadipate <=> 2,5-Dichloro-4-oxohex-2-enedioate. 2,5-Dichloro-4-oxohex-2-enedioate + 2 NADH + 2 H+ <=> 2-Chloro-3-oxoadipate + Hydrochloric acid + 2 NAD+ (R06848, EC 1.3.1.32). Catalysed by maleylacetate reductase: clcE (SSO2490).
  2,5-Dichloro-4-oxohex-2-enedioate <=> 2,5-Dichloro-carboxymethylenebut-2-en-4-olide. 2,5-Dichloro-carboxymethylenebut-2-en-4-olide + H2O <=> 2,5-Dichloro-4-oxohex-2-enedioate (R06835, EC 3.1.1.45). Catalysed by carboxymethylenebutenolidase: clcD (SSO2087).
  L-Glutamate <=> L-Glutamine. L-Glutamine + H2O <=> L-Glutamate + Ammonia (R00256, EC 3.5.1.2, 6.3.5.5). Catalysed by carbamoyl-phosphate synthase large subunit: carB; carbamoyl-phosphate synthase small subunit: carA; phosphoribosylformylglycinamidine synthase subunit PurQ / glutaminase: purQ.
  2-Oxoglutaramate <=> 2-Oxoglutarate. 2-Oxoglutaramate + H2O <=> 2-Oxoglutarate + Ammonia (R00269, EC 3.5.1.3). Catalysed by omega-amidase: SSO0031.
  2-Oxoglutarate <=> L-Glutamate. L-Glutamate + NAD+ + H2O <=> 2-Oxoglutarate + Ammonia + NADH + H+ (R00243, EC 1.4.1.3). Catalysed by glutamate dehydrogenase (NAD(P)+): gdhA-1, gdhA-2, gdhA-3, gdhA-4.
  (4R)-4-Hydroxy-2-oxoglutarate <=> L-erythro-4-Hydroxyglutamate. L-erythro-4-Hydroxyglutamate + 2-Oxoglutarate <=> (4R)-4-Hydroxy-2-oxoglutarate + L-Glutamate (R05052, EC 2.6.1.1). Catalysed by aspartate aminotransferase: aspB-2.
  Glyoxylate <=> Glycolate. Glycolate + Acceptor <=> Glyoxylate + Reduced acceptor (R00476, EC 1.1.99.14). Catalysed by glycolate dehydrogenase FAD-linked subunit: glcD.
  Acetate <=> Acetyl-CoA. ATP + Acetate + CoA <=> ADP + Acetyl-CoA + Orthophosphate (R00229, EC 6.2.1.13). Catalysed by acetate---CoA ligase (ADP-forming): SSO1806.
  Acetate <=> Acetyl adenylate. ATP + Acetate <=> Diphosphate + Acetyl adenylate (R00316, EC 6.2.1.1). Catalysed by acetyl-CoA synthetase: acsA-2, acsA-3, acsA-5, acsA-6, acsA-7, acsA-8, acsA-9.
  Acetyl adenylate <=> Acetyl-CoA. Acetyl adenylate + CoA <=> AMP + Acetyl-CoA (R00236, EC 6.2.1.1). Catalysed by acetyl-CoA synthetase: acsA-2, acsA-3, acsA-5, acsA-6, acsA-7, acsA-8, acsA-9.
  Acetyl phosphate <=> Acetate. Acetyl phosphate + H2O <=> Acetate + Orthophosphate (R00317, EC 3.6.1.7). Catalysed by acylphosphatase: SSO0887.
  L-Cysteate <=> 3-Sulfopyruvate. L-Cysteate + 2-Oxoglutarate <=> 3-Sulfopyruvate + L-Glutamate (R02433, EC 2.6.1.1). Catalysed by aspartate aminotransferase: aspB-2.
  Pyruvate <=> Mercaptopyruvate. Mercaptopyruvate + Thioredoxin <=> Hydrogen sulfide + Pyruvate + Thioredoxin disulfide (R03105, EC 2.8.1.2). Catalysed by thiosulfate/3-mercaptopyruvate sulfurtransferase: cysA-1 (SSO1019), cysA-2 (SSO1817).
  3-Sulfinylpyruvate <=> 3-Sulfino-L-alanine. 3-Sulfino-L-alanine + 2-Oxoglutarate <=> 3-Sulfinylpyruvate + L-Glutamate (R02619, EC 2.6.1.1). Catalysed by aspartate aminotransferase: aspB-2.
  Taurine <=> Sulfoacetaldehyde. Taurine + 2-Oxoglutarate <=> Sulfoacetaldehyde + L-Glutamate (R01684, EC 2.6.1.55). Catalysed by taurine---2-oxoglutarate transaminase: SSO2720.
  Mercaptopyruvate <=> L-Cysteine. L-Cysteine + 2-Oxoglutarate <=> Mercaptopyruvate + Glutamate (R00896, EC 2.6.1.1). Catalysed by aspartate aminotransferase: aspB-2.
  Phosphoenolpyruvate <=> Pyruvate. Nucleoside triphosphate + Pyruvate <=> NDP + Phosphoenolpyruvate (R02320, EC 2.7.1.40). Catalysed by pyruvate kinase: pyK.
  Oxaloacetate <=> L-Aspartate. L-Aspartate + H2O + Oxygen <=> Oxaloacetate + Ammonia + Hydrogen peroxide (R00357, EC 1.4.3.16). Catalysed by L-aspartate oxidase: nadB.
  2-Oxoglutarate <=> Succinyl-CoA. 2-Oxoglutarate + CoA + NAD+ <=> Succinyl-CoA + CO2 + NADH + H+ (R08549, EC 1.2.1.105). Catalysed by dihydrolipoyl dehydrogenase: pdhD-1, pdhD-2, pdhD-3, pdhD-4.
  D-Glutamate <=> D-Glutamine. D-Glutamine + H2O <=> D-Glutamate + Ammonia (R01579, EC 3.5.1.2). Catalysed by phosphoribosylformylglycinamidine synthase subunit PurQ / glutaminase: purQ.
  5'-Methylthioadenosine <=> 5'-S-Methyl-5'-thioinosine. 5'-Methylthioadenosine + H2O <=> 5'-S-Methyl-5'-thioinosine + Ammonia (R09660, EC 3.5.4.31). Catalysed by 5-methylthioadenosine/S-adenosylhomocysteine deaminase: trzA (SSO0679).
  2-Methylpropanoyl-CoA <=> 2-Methylprop-2-enoyl-CoA. 2-Methylpropanoyl-CoA + Acceptor <=> 2-Methylprop-2-enoyl-CoA + Reduced acceptor (R02661, EC 1.3.8.7). Catalysed by acyl-CoA dehydrogenase: acd-7.
  2-Methylprop-2-enoyl-CoA <=> (S)-3-Hydroxyisobutyryl-CoA. 2-Methylprop-2-enoyl-CoA + H2O <=> (S)-3-Hydroxyisobutyryl-CoA (R04224, EC 4.2.1.17). Catalysed by enoyl-CoA hydratase: paaF-7.
  (S)-3-Hydroxyisobutyrate <=> (S)-Methylmalonate semialdehyde. (S)-3-Hydroxyisobutyrate + NAD+ <=> (S)-Methylmalonate semialdehyde + NADH + H+ (R05066, EC 1.1.1.31). Catalysed by 3-hydroxyisobutyrate dehydrogenase: SSO0974.
  (S)-Methylmalonate semialdehyde <=> Propanoyl-CoA. (S)-Methylmalonate semialdehyde + CoA + NAD+ <=> Propanoyl-CoA + CO2 + NADH + H+ (R00935, EC 1.2.1.27). Catalysed by malonate-semialdehyde dehydrogenase (acetylating) / methylmalonate-semialdehyde dehydrogenase: SSO1218.
  2-Phenylacetamide <=> Phenylacetic acid. 2-Phenylacetamide + H2O <=> Phenylacetic acid + Ammonia (R02540, EC 3.5.1.4). Catalysed by amidase: gatA-3 (SSO2122).
  4-Hydroxyphenylacetate <=> 3,4-Dihydroxyphenylacetate. 4-Hydroxyphenylacetate + Oxygen + NADH + H+ <=> 3,4-Dihydroxyphenylacetate + NAD+ + H2O (R02698, EC 1.14.14.9). Catalysed by 4-hydroxyphenylacetate 3-monooxygenase: hpaA (SSO2053).
  Mandelonitrile <=> Prunasin. Prunasin + H2O <=> Mandelonitrile + D-Glucose (R02558, EC 3.2.1.21). Catalysed by beta-glucosidase: SSO3032.
  Prunasin <=> Amygdalin. Prunasin + D-Glucose <=> Amygdalin + H2O (R02985, EC 3.2.1.21). Catalysed by beta-glucosidase: SSO3032.
  Quercetin <=> Isoquercitrin. Isoquercitrin + H2O <=> Quercetin + beta-D-Glucose (R13065, EC 3.2.1.21). Catalysed by beta-glucosidase: SSO3032.
  Itaconate <=> Itaconyl-CoA. ATP + Itaconate + CoA <=> ADP + Orthophosphate + Itaconyl-CoA (R02404, EC 6.2.1.5). Catalysed by succinyl-CoA synthetase alpha subunit: sucD; succinyl-CoA synthetase beta subunit: sucC.
  Guanosine 3'-diphosphate 5'-triphosphate <=> Guanosine 3',5'-bis(diphosphate). Guanosine 3'-diphosphate 5'-triphosphate + H2O <=> Guanosine 3',5'-bis(diphosphate) + Orthophosphate (R03409, EC 3.6.1.11, 3.6.1.40). Catalysed by exopolyphosphatase / guanosine-5'-triphosphate,3'-diphosphate pyrophosphatase: SSO1193.
  GDP <=> GTP. GTP + Pyruvate <=> GDP + Phosphoenolpyruvate (R00430, EC 2.7.1.40). Catalysed by pyruvate kinase: pyK.
  GTP <=> 3',5'-Cyclic GMP. GTP <=> 3',5'-Cyclic GMP + Diphosphate (R00434, EC 4.6.1.1). Catalysed by adenylate cyclase, class 2: cyaB (SSO0253).
  dGTP <=> dGMP. dGTP + H2O <=> dGMP + Diphosphate (R01855, EC 3.6.1.-). Catalysed by XTP/dITP diphosphohydrolase: SSO0432.
  GTP <=> 2-Amino-5-formylamino-6-(5-phospho-D-ribosylamino)pyrimidin-4(3H)-one. GTP + 3 H2O <=> 2-Amino-5-formylamino-6-(5-phospho-D-ribosylamino)pyrimidin-4(3H)-one + 2 Orthophosphate (R07306, EC 3.5.4.29). Catalysed by GTP cyclohydrolase IIa: SSO0399.
  Folinic acid <=> 5,10-Methenyltetrahydrofolate. ATP + Folinic acid + H+ <=> ADP + Orthophosphate + 5,10-Methenyltetrahydrofolate (R02301, EC 6.3.3.2). Catalysed by 5-formyltetrahydrofolate cyclo-ligase: SSO0456.
  Methanethiol <=> Hydrogen sulfide. Methanethiol + Oxygen + H2O <=> Hydrogen sulfide + Formaldehyde + Hydrogen peroxide (R01851, EC 1.8.3.4). Catalysed by methanethiol oxidase: SSO2860.
  Thiosulfate <=> Sulfite. Thiosulfate + Cyanide ion <=> Sulfite + Thiocyanate (R01931, EC 2.8.1.1). Catalysed by thiosulfate/3-mercaptopyruvate sulfurtransferase: cysA-1, cysA-2.
  Adenylyl sulfate <=> P1,P4-Bis(5'-adenosyl)tetraphosphate. Adenylyl sulfate + ATP <=> Sulfate + P1,P4-Bis(5'-adenosyl)tetraphosphate (R01618, EC 2.7.7.53). Catalysed by ATP adenylyltransferase: hit (SSO0249).
  P1,P4-Bis(5'-adenosyl)tetraphosphate <=> ADP. ADP + ATP <=> Orthophosphate + P1,P4-Bis(5'-adenosyl)tetraphosphate (R00126, EC 2.7.7.53). Catalysed by ATP adenylyltransferase: hit.
  ATP <=> 3',5'-Cyclic AMP. ATP <=> 3',5'-Cyclic AMP + Diphosphate (R00089, EC 4.6.1.1). Catalysed by adenylate cyclase, class 2: cyaB.
  dATP <=> dADP. dATP + Pyruvate <=> dADP + Phosphoenolpyruvate (R01138, EC 2.7.1.40). Catalysed by pyruvate kinase: pyK.
  dADP <=> dAMP. ATP + dAMP <=> ADP + dADP (R01547, EC 2.7.4.3). Catalysed by adenylate kinase: adkA; adenylate kinase: SSO0461.
  Hydrogen sulfide <=> Sulfur. Hydrogen sulfide + NAD+ <=> Sulfur + NADH + H+ (R10419, EC 1.8.1.18). Catalysed by CoA-dependent NAD(P)H sulfur oxidoreductase: SSO2283.
  Hydrogen sulfide <=> Sulfur. Hydrogen sulfide + NADP+ <=> Sulfur + NADPH + H+ (R10438, EC 1.8.1.18). Catalysed by CoA-dependent NAD(P)H sulfur oxidoreductase: SSO2283.
  Methanesulfonic acid <=> Sulfite. Methanesulfonic acid + NADH + H+ + Oxygen <=> Formaldehyde + NAD+ + Sulfite + H2O (R09513, EC 1.14.13.111). Catalysed by toluene monooxygenase system ferredoxin subunit: tmoC.
  Cob(I)yrinate a,c diamide <=> Adenosyl cobyrinate a,c diamide. Cob(I)yrinate a,c diamide + ATP <=> Adenosyl cobyrinate a,c diamide + Triphosphate (R05220, EC 2.5.1.17). Catalysed by cob(I)alamin adenosyltransferase: SSO0377, SSO0588.
  2-Oxobutanoate <=> Propanoyl-CoA. 2 Oxidized ferredoxin + 2-Oxobutanoate + CoA <=> 2 Reduced ferredoxin + Propanoyl-CoA + CO2 + 2 H+ (R01199, EC 1.2.7.1). Catalysed by pyruvate ferredoxin oxidoreductase alpha subunit: porA-like, porA-2; pyruvate ferredoxin oxidoreductase beta subunit: porB-1, porB-like, porB-2; pyruvate ferredoxin oxidoreductase delta subunit: porD-2, porD-like, porD-1; pyruvate ferredoxin oxidoreductase gamma subunit: porG-1, porG-2.
  (S)-3-Methyl-2-oxopentanoic acid <=> (S)-2-Methylbutanoyl-CoA. (S)-3-Methyl-2-oxopentanoic acid + CoA + 2 Oxidized ferredoxin <=> (S)-2-Methylbutanoyl-CoA + CO2 + 2 Reduced ferredoxin + H+ (R08567, EC 1.2.7.7). Catalysed by 2-oxoisovalerate ferredoxin oxidoreductase alpha subunit: porA-1 (SSO1207).
  D-Fructose 1-phosphate <=> Glycerone phosphate. D-Fructose 1-phosphate <=> Glycerone phosphate + D-Glyceraldehyde (R02568, EC 4.1.2.13). Catalysed by fructose 1,6-bisphosphate aldolase/phosphatase: SSO0286; fructose-bisphosphate aldolase, class I: SSO3226.
  alpha-D-Glucose <=> beta-D-Glucose (R01602, EC 5.1.3.3). Catalysed by aldose 1-epimerase: SSO2747.
  alpha-D-Glucose <=> Dextrin. Dextrin + H2O <=> D-Glucose + Dextrin (R01791, EC 3.2.1.3). Catalysed by glucoamylase: SSO2473.
  Uracil <=> Cytosine. Cytosine + H2O <=> Uracil + Ammonia (R00974, EC 3.5.4.1). Catalysed by cytosine/creatinine deaminase: codA (SSO2770).
  CDP <=> CMP. ATP + CMP <=> ADP + CDP (R00512, EC 2.7.4.25). Catalysed by CMP/dCMP kinase: cmK (SSO0692).
  dCTP <=> dUTP. dCTP + H2O <=> dUTP + Ammonia (R02325, EC 3.5.4.13). Catalysed by dCTP deaminase: dcD-1 (SSO0190), dcD-2 (SSO2954).
  dUDP <=> dUMP. ATP + dUMP <=> ADP + dUDP (R02098, EC 2.7.4.9). Catalysed by dTMP kinase: tmK-1, SSO1191, tmK-2.
